Porphyrin and chlorophyll metabolism in an organism or community that the file does not name
Subsystem of bin35.fa_assembly.RAST.mdl (vicru93/Community-scale-metabolic-modelling-in-AD), a genome-scale metabolic model of an organism or community that the file does not name. It holds 15 reactions and 8 genes.
The model file names no subsystems; reactions are grouped by the subsystem or pathway that their identifiers have in BiGG, VMH, KEGG or MetaCyc, so a group may be only a fragment of its pathway.

- 2 5-Aminolevulinate -> 2 H2O + H+ + Porphobilinogen in the cytosol. 5-aminolevulinate hydro-lyase (adding 5-aminolevulinate and cyclizing; porphobilinogen-forming) (EC 4.2.1.24), encoded by bin35.fa_assembly.RAST.CDS.1641_mRNA and bin35.fa_assembly.RAST.CDS.1641.
- H2O + 4 Porphobilinogen -> 4 NH3 + Hydroxymethylbilane in the cytosol. porphobilinogen:(4-[2-carboxyethyl]-3-[carboxymethyl]pyrrol-2-yl)methyltransferase (hydrolysing) (EC 2.5.1.61, 4.3.1.8), encoded by bin35.fa_assembly.RAST.CDS.1644 and bin35.fa_assembly.RAST.CDS.1644_mRNA.
- Hydroxymethylbilane <-> H2O + UroporphyrinogenIII in the cytosol. Hydroxymethylbilane hydro-lyase(cyclizing) (EC 4.2.1.75), encoded by bin35.fa_assembly.RAST.CDS.1643.
- 4 H+ + UroporphyrinogenIII -> 4 CO2 + CoproporphyrinogenIII in the cytosol. Uroporphyrinogen-III carboxy-lyase (EC 4.1.1.37), no gene assigned.
- CoproporphyrinogenIII + 2 S-Adenosyl-L-methionine -> 2 CO2 + 2 L-Methionine + ProtoporphyrinogenIX + 2 5'-Deoxyadenosine in the cytosol. coproporphyrinogen-III:S-adenosyl-L-methionine oxidoreductase(decarboxylating) (EC 1.3.99.22, 1.3.98.3), no gene assigned.
- NAD + Precorrin 2 <-> NADH + 2 H+ + Sirohydrochlorin in the cytosol. S-Adenosyl-L-methionine:uroporphyrin-III C-methyltransferase (EC 1.3.1.76), encoded by bin35.fa_assembly.RAST.CDS.1646.
- 2 H+ + Siroheme <-> Sirohydrochlorin + Fe2+ in the cytosol. S-Adenosyl-L-methionine:uroporphyrin-III C-methyltransferase (EC 4.99.1.4), encoded by bin35.fa_assembly.RAST.CDS.1646.
- O2 + 4 H+ + 4 Fe2+ -> 2 H2O + 4 fe3 in the cytosol. Fe(II):oxygen oxidoreductase (EC 1.16.3.1), encoded by bin35.fa_assembly.RAST.CDS.227_mRNA and bin35.fa_assembly.RAST.CDS.227.
- Protoporphyrin + Fe2+ -> Heme + 2 H+ in the cytosol. protoheme ferro-lyase (protoporphyrin-forming) (EC 4.99.1.1), no gene assigned.
- ATP + H+ + Cobinamide -> Triphosphate + Adenosyl cobinamide in the cytosol. ATP:cobinamide Cobeta-adenosyltransferase (EC 2.5.1.17), no gene assigned.
- Adenosyl cobinamide + ATP -> Adenosyl cobinamide phosphate + ADP + H+ in the cytosol. Adenosyl cobinamide kinase (EC 2.7.1.156), no gene assigned.
- GTP + Adenosyl cobinamide phosphate -> Adenosylcobinamide-GDP + PPi + H+ in the cytosol. Adenosyl cobinamide phosphate guanyltransferase (EC 2.7.7.62), no gene assigned.
- alpha-Ribazole + Adenosylcobinamide-GDP -> H+ + GMP + Calomide in the cytosol. Adenosylcobalamin 5'-phosphate synthase (EC 2.7.8.26), no gene assigned.
- Nicotinate ribonucleotide + Dimethylbenzimidazole -> H+ + Niacin + alpha-Ribazole 5'-phosphate in the cytosol. Nicotinate-nucleotide:dimethylbenzimidazole phospho-D-ribosyltransferase (EC 2.4.2.21), no gene assigned.
- alpha-Ribazole 5'-phosphate + H2O -> alpha-Ribazole + Phosphate in the cytosol. alpha-ribazole 5-phosphate phosphatase (EC 3.1.3.73), no gene assigned.

Genes: bin35.fa_assembly.RAST.CDS.1644, bin35.fa_assembly.RAST.CDS.1644_mRNA, bin35.fa_assembly.RAST.CDS.1643, bin35.fa_assembly.RAST.CDS.1641_mRNA, bin35.fa_assembly.RAST.CDS.1641, bin35.fa_assembly.RAST.CDS.1646, bin35.fa_assembly.RAST.CDS.227_mRNA, bin35.fa_assembly.RAST.CDS.227